SRR9205979.asm1 (Gibbons-Lab/2021_microbiome_course_data): PHAs Metabolism
Organism: an organism or community that the file does not name
72 reactions and 3 genes.
The model file names no subsystems; reactions are grouped by the subsystem or pathway that their identifiers have in BiGG, VMH, KEGG or MetaCyc, so a group may be only a fragment of its pathway.

1. 3 Hydroxyacyl ACPCoA Transacylase (3HAACOAT80)
   (R)-3-Hydroxyoctanoyl-[acyl-carrier protein] + CoA <=> Acyl carrier protein + (R)-Hydroxyoctanoyl-CoA  (cytosol)

2. 3 hydroxyacyl Coa dehydratase   3R  3 hydroxyoctanoyl CoA (RECOAH3)
   (R)-Hydroxyoctanoyl-CoA <=> H2O + Trans-Oct-2-enoyl-CoA  (cytosol)

3. R hydroxy acyl CoA thioesterase  C80 (RHACOAE80)
   (R)-Hydroxyoctanoyl-CoA + H2O => 3 hydroxyoctanoic acid + CoA + H+  (cytosol)

4. R 3 Hydroxyacid Acyl CoA Synthetase  C80 (ACSPHAC80)
   3 hydroxyoctanoic acid + ATP + CoA => (R)-Hydroxyoctanoyl-CoA + AMP + Diphosphate  (cytosol)
   Genes: k141_32_59 or k141_55_180

5. 3R  3 Hydroxyacyl CoANADP oxidoreductase (RHACOAR80), EC 1.1.1.36
   3-Oxooctanoyl-CoA + H+ + NADPH <=> (R)-Hydroxyoctanoyl-CoA + NADP+  (cytosol)
   Genes: k141_43_67

6. R 3 Hydroxyacid Acyl CoA Synthetase  C40 (ACSPHAC40)
   ATP + (R)-3-Hydroxybutanoate + CoA => (R)-3-Hydroxybutyryl-CoA + AMP + Diphosphate  (cytosol)
   Genes: k141_32_59 or k141_55_180

7. 3R  3 Hydroxyacyl CoANADP oxidoreductase (RHACOAR100), EC 1.1.1.36
   3-Oxodecanoyl-CoA + H+ + NADPH <=> (R)-Hydroxydecanoyl-CoA + NADP+  (cytosol)
   Genes: k141_43_67

8. R hydroxy acyl CoA thioesterase  C100 (RHACOAE100)
   (R)-Hydroxydecanoyl-CoA + H2O => 3 hydroxydecanoic acid + CoA + H+  (cytosol)

9. R 3 Hydroxyacid Acyl CoA Synthetase  C100 (ACSPHAC100)
   3 hydroxydecanoic acid + ATP + CoA => (R)-Hydroxydecanoyl-CoA + AMP + Diphosphate  (cytosol)
   Genes: k141_32_59 or k141_55_180

10. R  Hydroxyacyl CoANADP oxidoreductase (RHACOAR120)
   3-Oxododecanoyl-CoA + H+ + NADPH <=> (R)-3-Hydroxydodecanoyl-CoA + NADP+  (cytosol)
   Genes: k141_43_67

11. R hydroxy acyl CoA thioesterase  C120 (RHACOAE120)
   (R)-3-Hydroxydodecanoyl-CoA + H2O => 3 Hydroxydodecanoic acid + CoA + H+  (cytosol)

12. R 3 Hydroxyacid Acyl CoA Synthetase  C120 (ACSPHAC120)
   3 Hydroxydodecanoic acid + ATP + CoA => (R)-3-Hydroxydodecanoyl-CoA + AMP + Diphosphate  (cytosol)
   Genes: k141_32_59 or k141_55_180

13. R  Hydroxyacyl CoANADP oxidoreductase (RHACOAR121d5)
   3 oxo 5Z dodedecenyl CoA + H+ + NADPH <=> (R)-Hydroxydodecanoyl-5-en-CoA + NADP+  (cytosol)
   Genes: k141_43_67

14. R hydroxy acyl CoA thioesterase  C121 (RHACOAE121)
   (R)-Hydroxydodecanoyl-5-en-CoA + H2O => 3 Hydroxydodecanoic 5 en acid + CoA + H+  (cytosol)

15. R 3 Hydroxyacid Acyl CoA Synthetase  C121 (ACSPHAC121)
   3 Hydroxydodecanoic 5 en acid + ATP + CoA => (R)-Hydroxydodecanoyl-5-en-CoA + AMP + Diphosphate  (cytosol)
   Genes: k141_32_59 or k141_55_180

16. R  Hydroxyacyl CoANADP oxidoreductase (RHACOAR121d6)
   3 oxo 6Z dodedecenyl CoA + H+ + NADPH <=> 3 hydroxy 6Z dodedecenyl CoA + NADP+  (cytosol)
   Genes: k141_43_67

17. R hydroxy acyl CoA thioesterase  C121d6 (RHACOAE121d6)
   3 hydroxy 6Z dodedecenyl CoA + H2O => 3 Hydroxydodecanoic 6 en acid + CoA + H+  (cytosol)

18. R 3 Hydroxyacid Acyl CoA Synthetase  C121d6 (ACSPHAC121d6)
   3 Hydroxydodecanoic 6 en acid + ATP + CoA => 3 hydroxy 6Z dodedecenyl CoA + AMP + Diphosphate  (cytosol)
   Genes: k141_32_59 or k141_55_180

19. 3R  3 Hydroxyacyl CoANADP oxidoreductase (RHACOAR140), EC 1.1.1.36
   3-Oxotetradecanoyl-CoA + H+ + NADPH <=> (R)-3-hydroxytetradecanoyl-coa + NADP+  (cytosol)
   Genes: k141_43_67

20. R hydroxy acyl CoA thioesterase  C140 (RHACOAE140)
   (R)-3-hydroxytetradecanoyl-coa + H2O => 3 Hydroxytetradecanoic acid + CoA + H+  (cytosol)

21. R 3 Hydroxyacid Acyl CoA Synthetase  C140 (ACSPHAC140)
   3 Hydroxytetradecanoic acid + ATP + CoA => (R)-3-hydroxytetradecanoyl-coa + AMP + Diphosphate  (cytosol)
   Genes: k141_32_59 or k141_55_180

22. R  Hydroxyacyl CoANADP oxidoreductase (RHACOAR141d5)
   3 oxo 5Z tetradecenyl CoA + H+ + NADPH <=> 3 hydroxy 5Z tetradecenyl CoA + NADP+  (cytosol)
   Genes: k141_43_67

23. R hydroxy acyl CoA thioesterase  C141 (RHACOAE141d5)
   3 hydroxy 5Z tetradecenyl CoA + H2O => 3 hydroxy 5Z tetradecenic acid + CoA + H+  (cytosol)

24. R 3 Hydroxyacid Acyl CoA Synthetase  C141 (ACSPHAC141d5)
   3 hydroxy 5Z tetradecenic acid + ATP + CoA => 3 hydroxy 5Z tetradecenyl CoA + AMP + Diphosphate  (cytosol)
   Genes: k141_32_59 or k141_55_180

25. R  Hydroxyacyl CoANADP oxidoreductase (RHACOAR141d7)
   3 oxo 7Z tetradecenyl CoA + H+ + NADPH <=> (R)-3-hydroxy-cis-myristol-7-eoyl-CoA + NADP+  (cytosol)
   Genes: k141_43_67

26. R hydroxy acyl CoA thioesterase  C141 (RHACOAE141)
   (R)-3-hydroxy-cis-myristol-7-eoyl-CoA + H2O => 3 hydroxy cis myristol 7 en + CoA + H+  (cytosol)

27. R 3 Hydroxyacid Acyl CoA Synthetase  C141 (ACSPHAC141)
   3 hydroxy cis myristol 7 en + ATP + CoA => (R)-3-hydroxy-cis-myristol-7-eoyl-CoA + AMP + Diphosphate  (cytosol)
   Genes: k141_32_59 or k141_55_180

28. R  Hydroxyacyl CoANADP oxidoreductase (RHACOAR142)
   3 oxo 5Z 8Z tetradec dienyl CoA + H+ + NADPH <=> 3 hydroxy 5Z 8Z tetradecedienyl CoA + NADP+  (cytosol)
   Genes: k141_43_67

29. R hydroxy acyl CoA thioesterase  C142 (RHACOAE142)
   3 hydroxy 5Z 8Z tetradecedienyl CoA + H2O => 3 hydroxy 5Z 8Z tetradecedienic acid + CoA + H+  (cytosol)

30. R 3 Hydroxyacid Acyl CoA Synthetase  C142 (ACSPHAC142)
   3 hydroxy 5Z 8Z tetradecedienic acid + ATP + CoA => 3 hydroxy 5Z 8Z tetradecedienyl CoA + AMP + Diphosphate  (cytosol)
   Genes: k141_32_59 or k141_55_180

31. 3R  3 Hydroxyacyl CoANADP oxidoreductase (RHACOAR60), EC 1.1.1.36
   3-Oxohexanoyl-CoA + H+ + NADPH <=> (R)-Hydroxyhexanoyl-CoA + NADP+  (cytosol)
   Genes: k141_43_67

32. R hydroxy acyl CoA thioesterase  C60 (RHACOAE60)
   (R)-Hydroxyhexanoyl-CoA + H2O => 3 hydroxyhexanoic acid + CoA + H+  (cytosol)

33. R 3 Hydroxyacid Acyl CoA Synthetase  C60 (ACSPHAC60)
   3 hydroxyhexanoic acid + ATP + CoA => (R)-Hydroxyhexanoyl-CoA + AMP + Diphosphate  (cytosol)
   Genes: k141_32_59 or k141_55_180

34. 3R  3 Hydroxyacyl CoANADP oxidoreductase (RHACOAR70)
   3 oxoheptanoyl CoA + H+ + NADPH <=> 3 Hydroxyheptanoyl CoA + NADP+  (cytosol)
   Genes: k141_43_67

35. R hydroxy acyl CoA thioesterase  C70 (RHACOAE70)
   3 Hydroxyheptanoyl CoA + H2O => 3 hydroxyheptanoic acid + CoA + H+  (cytosol)

36. R 3 Hydroxyacid Acyl CoA Synthetase  C70 (ACSPHAC70)
   3 hydroxyheptanoic acid + ATP + CoA => 3 Hydroxyheptanoyl CoA + AMP + Diphosphate  (cytosol)
   Genes: k141_32_59 or k141_55_180

37. 3R  3 Hydroxyacyl CoANADP oxidoreductase (RHACOAR90)
   3 Oxononanoyl CoA + H+ + NADPH <=> 3 Hydroxynonanoyl CoA + NADP+  (cytosol)
   Genes: k141_43_67

38. R hydroxy acyl CoA thioesterase  C90 (RHACOAE90)
   3 Hydroxynonanoyl CoA + H2O => 3 hydroxynonanoic acid + CoA + H+  (cytosol)

39. R 3 Hydroxyacid Acyl CoA Synthetase  C90 (ACSPHAC90)
   3 hydroxynonanoic acid + ATP + CoA => 3 Hydroxynonanoyl CoA + AMP + Diphosphate  (cytosol)
   Genes: k141_32_59 or k141_55_180

40. R  Hydroxyacyl CoANADP oxidoreductase (RHACOARP100)
   3 Oxophenyldecanoyl CoA + H+ + NADPH <=> 3 Hydroxyphenyldecanoyl CoA + NADP+  (cytosol)
   Genes: k141_43_67

41. R hydroxy phenyl acyl CoA thioesterase  Phenyl C100 (RHACOAEP100)
   3 Hydroxyphenyldecanoyl CoA + H2O => 3 Hydroxy 10 phenyldecanoic acid + CoA + H+  (cytosol)

42. R 3 Hydroxyacid Acyl CoA Synthetase  Phenyl C100 (ACSPHACP100)
   3 Hydroxy 10 phenyldecanoic acid + ATP + CoA => 3 Hydroxyphenyldecanoyl CoA + AMP + Diphosphate  (cytosol)
   Genes: k141_55_180

43. R  Hydroxyacyl CoANADP oxidoreductase (RHACOARP40)
   3 Oxophenylbutanoyl CoA + H+ + NADPH <=> 3 Hydroxyphenylbutanoyl CoA + NADP+  (cytosol)
   Genes: k141_43_67

44. R hydroxy phenyl acyl CoA thioesterase  Phenyl C40 (RHACOAEP40)
   3 Hydroxyphenylbutanoyl CoA + H2O => 3 Hydroxyphenylbutanoic acid + CoA + H+  (cytosol)

45. R 3 Hydroxyacid Acyl CoA Synthetase  Phenyl C40 (ACSPHACP40)
   3 Hydroxyphenylbutanoic acid + ATP + CoA => 3 Hydroxyphenylbutanoyl CoA + AMP + Diphosphate  (cytosol)
   Genes: k141_55_180

46. R  Hydroxyacyl CoANADP oxidoreductase (RHACOARP50)
   3 Oxophenylpentanoyl CoA + H+ + NADPH <=> 3 Hydroxyphenylpentanoyl CoA + NADP+  (cytosol)
   Genes: k141_43_67

47. R hydroxy phenyl acyl CoA thioesterase  Phenyl C50 (RHACOAEP50)
   3 Hydroxyphenylpentanoyl CoA + H2O => 3 Hydroxy 5 phenylpentanoic acic + CoA + H+  (cytosol)

48. R 3 Hydroxyacid Acyl CoA Synthetase  Phenyl C50 (ACSPHACP50)
   3 Hydroxy 5 phenylpentanoic acic + ATP + CoA => 3 Hydroxyphenylpentanoyl CoA + AMP + Diphosphate  (cytosol)
   Genes: k141_55_180

49. R  Hydroxyacyl CoANADP oxidoreductase (RHACOARP60)
   3 Oxophenylhexanoyl CoA + H+ + NADPH <=> 3 Hydroxyphenylhexanoyl CoA + NADP+  (cytosol)
   Genes: k141_43_67

50. R hydroxy phenyl acyl CoA thioesterase  Phenyl C60 (RHACOAEP60)
   3 Hydroxyphenylhexanoyl CoA + H2O => 3 Hydroxy 6 phenylhexanoic acid + CoA + H+  (cytosol)

51. R 3 Hydroxyacid Acyl CoA Synthetase  Phenyl C60 (ACSPHACP60)
   3 Hydroxy 6 phenylhexanoic acid + ATP + CoA => 3 Hydroxyphenylhexanoyl CoA + AMP + Diphosphate  (cytosol)
   Genes: k141_55_180

52. R  Hydroxyacyl CoANADP oxidoreductase (RHACOARP70)
   3 Oxophenylheptanoyl CoA + H+ + NADPH <=> 3 Hydroxyphenylheptanoyl CoA + NADP+  (cytosol)
   Genes: k141_43_67

53. R hydroxy phenyl acyl CoA thioesterase  Phenyl C70 (RHACOAEP70)
   3 Hydroxyphenylheptanoyl CoA + H2O => 3 Hydroxy 7 phenylheptanoic acid + CoA + H+  (cytosol)

54. R 3 Hydroxyacid Acyl CoA Synthetase  Phenyl C70 (ACSPHACP70)
   3 Hydroxy 7 phenylheptanoic acid + ATP + CoA => 3 Hydroxyphenylheptanoyl CoA + AMP + Diphosphate  (cytosol)
   Genes: k141_55_180

55. R  Hydroxyacyl CoANADP oxidoreductase (RHACOARP80)
   3 Oxophenyloctanoyl CoA + H+ + NADPH <=> 3 Hydroxyphenyloctanoyl CoA + NADP+  (cytosol)
   Genes: k141_43_67

56. R hydroxy phenyl acyl CoA thioesterase  Phenyl C80 (RHACOAEP80)
   3 Hydroxyphenyloctanoyl CoA + H2O => 3 Hydroxy 8 phenyloctanoic acid + CoA + H+  (cytosol)

57. R 3 Hydroxyacid Acyl CoA Synthetase  Phenyl C80 (ACSPHACP80)
   3 Hydroxy 8 phenyloctanoic acid + ATP + CoA => 3 Hydroxyphenyloctanoyl CoA + AMP + Diphosphate  (cytosol)
   Genes: k141_55_180

58. R  Hydroxyacyl CoANADP oxidoreductase (RHACOARP90)
   3 Oxophenylnonanoyl CoA + H+ + NADPH <=> 3 Hydroxyphenylnonanoyl CoA + NADP+  (cytosol)
   Genes: k141_43_67

59. R hydroxy phenyl acyl CoA thioesterase  Phenyl C90 (RHACOAEP90)
   3 Hydroxyphenylnonanoyl CoA + H2O => 3 Hydroxy 9 phenylnonanoic acid + CoA + H+  (cytosol)

60. R 3 Hydroxyacid Acyl CoA Synthetase  Phenyl C90 (ACSPHACP90)
   3 Hydroxy 9 phenylnonanoic acid + ATP + CoA => 3 Hydroxyphenylnonanoyl CoA + AMP + Diphosphate  (cytosol)
   Genes: k141_55_180

61. R  Hydroxyacyl CoANADP oxidoreductase (RHACOART60)
   3 Oxo 6 acetylthiohexanoyl CoA + H+ + NADPH <=> 3 Hydroxy 6 acetylthiohexanoyl CoA + NADP+  (cytosol)
   Genes: k141_43_67

62. R hydroxy acetylthio acyl CoA thioesterase  Acetylthio C60 (RHACOAET60)
   3 Hydroxy 6 acetylthiohexanoyl CoA + H2O => 3 Hydroxy 6acetylthiohexanoic acid + CoA + H+  (cytosol)

63. R 3 Hydroxyacid Acyl CoA Synthetase  Acetylthio C60 (ACSPHACT60)
   3 Hydroxy 6acetylthiohexanoic acid + ATP + CoA => 3 Hydroxy 6 acetylthiohexanoyl CoA + AMP + Diphosphate  (cytosol)
   Genes: k141_55_180

64. R 3 Hydroxyacid Acyl CoA Synthetase  C101 (ACSPHAC101)
   3 Hydroxy 4Z decenic acid + ATP + CoA => 3 Hydroxy 4Z decenoyl CoA + AMP + Diphosphate  (cytosol)
   Genes: k141_32_59 or k141_55_180

65. R hydroxy phenyl acyl CoA thioesterase  C101 (RHACOAEP101)
   3 Hydroxy 4Z decenoyl CoA + H2O => 3 Hydroxy 4Z decenic acid + CoA + H+  (cytosol)

66. R 3 Hydroxyacid Acyl CoA Synthetase  C160 (ACSPHAC160)
   3 Hydroxyhexadecanoic acid + ATP + CoA => 3 Hydroxyhexadecanoyl CoA + AMP + Diphosphate  (cytosol)
   Genes: k141_32_59 or k141_55_180

67. R hydroxy acyl CoA thioesterase  C160 (RHACOAE160)
   3 Hydroxyhexadecanoyl CoA + H2O => 3 Hydroxyhexadecanoic acid + CoA + H+  (cytosol)

68. R 3 Hydroxyacid Acyl CoA Synthetase  C50 (ACSPHAC50)
   3 Hydroxypentanoic acid + ATP + CoA => 3 Hydroxpypentoyl CoA + AMP + Diphosphate  (cytosol)
   Genes: k141_32_59 or k141_55_180

69. 3 hydroxyacyl Coa dehydratase   3R  3 hydroxypentanoyl CoA (RECOAH8)
   3 Hydroxpypentoyl CoA <=> H2O + Pent-2-enoyl-CoA  (cytosol)

70. R hydroxy acyl CoA thioesterase  C50 (RHACOAE50)
   3 Hydroxpypentoyl CoA + H2O => 3 Hydroxypentanoic acid + CoA + H+  (cytosol)

71. R 3 Hydroxyacid Acyl CoA Synthetase  Acetylthio C40 (ACSPHACT40)
   3 Hydroxy 4 acetylthiobutanoic acid + ATP + CoA => 3 Hydroxy 4 acetylthiobutanyl CoA + AMP + Diphosphate  (cytosol)
   Genes: k141_55_180

72. R hydroxy acetylthio acyl CoA thioesterase  Acetylthio C40 (RHACOAET40)
   3 Hydroxy 4 acetylthiobutanyl CoA + H2O => 3 Hydroxy 4 acetylthiobutanoic acid + CoA + H+  (cytosol)